SRR9206349.asm1 (Gibbons-Lab/2021_microbiome_course_data): Tyrosine, Tryptophan, and Phenylalanine Metabolism
Organism: an organism or community that the file does not name
21 reactions and 29 genes.
The model file names no subsystems; reactions are grouped by the subsystem or pathway that their identifiers have in BiGG, VMH, KEGG or MetaCyc, so a group may be only a fragment of its pathway.

reaction | equation | compartment | EC | gene rule | PMID
DDPA: 3-deoxy-D-arabino-heptulosonate 7-phosphate synthetase | D-Erythrose 4-phosphate + H2O + Phosphoenolpyruvate → 2-Dehydro-3-deoxy-D-arabino-heptonate 7-phosphate + Phosphate | cytosol | 2.5.1.54 | k141_172_12 | -
DHQS: 3-dehydroquinate synthase | 2-Dehydro-3-deoxy-D-arabino-heptonate 7-phosphate → 3-Dehydroquinate + Phosphate | cytosol | 4.2.3.4 | k141_144_18 or k141_69_162 | -
DHQTi: 3-dehydroquinate dehydratase, irreversible | 3-Dehydroquinate → 3-Dehydroshikimate + H2O | cytosol | 4.2.1.10 | k141_36_35 or k141_69_162 or k141_70_4 | -
SHK3Dr: Shikimate dehydrogenase | 3-Dehydroshikimate + H+ + NADPH ⇌ NADP+ + Shikimate | cytosol | 1.1.1.25, 1.1.1.282 | k141_154_5 or k141_69_162 | -
SHKK: Shikimate kinase | ATP + Shikimate → ADP + H+ + Shikimate 5-phosphate | cytosol | 2.7.1.71 | k141_144_18 or k141_46_12 or k141_69_162 | -
PSCVT: 3-phosphoshikimate 1-carboxyvinyltransferase | Phosphoenolpyruvate + Shikimate 5-phosphate ⇌ 5-O-(1-Carboxyvinyl)-3-phosphoshikimate + Phosphate | cytosol | 2.5.1.19 | k141_69_162 | -
CHORS: Chorismate synthase | 5-O-(1-Carboxyvinyl)-3-phosphoshikimate → Chorismate + Phosphate | cytosol | 4.2.3.5 | k141_166_23 | -
ANS: Anthranilate synthase | Chorismate + L-Glutamine → Anthranilate + L-Glutamate + H+ + Pyruvate | cytosol | 4.1.3.27 | k141_50_47 or k141_50_48 or (k141_50_46 and k141_50_48) or (k141_50_47 and k141_50_48) | -
ANPRT: Anthranilate phosphoribosyltransferase | Anthranilate + 5-Phospho-alpha-D-ribose 1-diphosphate → Diphosphate + N-(5-Phospho-D-ribosyl)anthranilate | cytosol | 2.4.2.18 | k141_50_46 or k141_50_47 or k141_50_48 | -
PRAIi: Phosphoribosylanthranilate isomerase (irreversible) | N-(5-Phospho-D-ribosyl)anthranilate → 1-(2-Carboxyphenylamino)-1-deoxy-D-ribulose 5-phosphate | cytosol | 5.3.1.24 | k141_148_26 or k141_50_44 or k141_50_45 | -
IGPS: Indole-3-glycerol-phosphate synthase | 1-(2-Carboxyphenylamino)-1-deoxy-D-ribulose 5-phosphate + H+ → C'-(3-Indolyl)-glycerol 3-phosphate + CO2 + H2O | cytosol | 4.1.1.48 | k141_50_44 or k141_50_45 or k141_50_47 | -
TRPS1: Tryptophan synthase (indoleglycerol phosphate) | C'-(3-Indolyl)-glycerol 3-phosphate + L-Serine → Glyceraldehyde 3-phosphate + H2O + L-Tryptophan | cytosol | 4.2.1.20 | k141_50_43 or k141_50_49 or (k141_50_43 and k141_50_49) or (k141_50_43 and k141_57_49) or (k141_50_43 and k141_50_49 and k141_57_49) | -
TRPAS2: Tryptophanase (L-tryptophan) | H2O + L-Tryptophan ⇌ Indole + Ammonium + Pyruvate | cytosol | 4.1.99.1 | k141_145_75 | -
TRPS2: Tryptophan synthase (indole) | Indole + L-Serine → H2O + L-Tryptophan | cytosol | 4.2.1.122, 4.2.1.20 | k141_50_49 or k141_57_49 or (k141_50_43 and k141_50_49) | -
TRPS3: Tryptophan synthase (indoleglycerol phosphate) | C'-(3-Indolyl)-glycerol 3-phosphate → Glyceraldehyde 3-phosphate + Indole | cytosol | 4.1.2.8, 4.2.1.20 | k141_50_43 or k141_50_49 or (k141_50_43 and k141_50_49) | -
PHETA1: Phenylalanine transaminase | 2-Oxoglutarate + L-Phenylalanine ⇌ L-Glutamate + Phenylpyruvate | cytosol | 2.6.1.1, 2.6.1.5, 2.6.1.57, 2.6.1.9 | k141_145_62 or k141_157_87 or k141_172_11 or k141_52_59 or k141_69_11 or k141_69_38 or k141_77_38 or k141_80_39 or (k141_50_64 and k141_77_38) | -
TYRTA: Tyrosine transaminase | 2-Oxoglutarate + L-Tyrosine ⇌ 3-(4-Hydroxyphenyl)pyruvate + L-Glutamate | cytosol | 2.6.1.1, 2.6.1.5, 2.6.1.57, 2.6.1.9 | k141_145_62 or k141_157_87 or k141_172_11 or k141_52_59 or k141_69_11 or k141_77_38 or k141_80_39 or (k141_50_64 and k141_77_38) | -
TYRTAi: Tyrosine transaminase  irreversible | 3-(4-Hydroxyphenyl)pyruvate + L-Glutamate → 2-Oxoglutarate + L-Tyrosine | cytosol | 2.6.1.1, 2.6.1.5, 2.6.1.57, 2.6.1.9 | k141_69_11 or k141_69_38 or k141_80_39 | -
CHORM: Chorismate mutase | Chorismate → Prephenate | cytosol | 5.4.99.5 | k141_172_10 or k141_172_12 or k141_172_13 | -
PPND: Prephenate dehydrogenase | NAD+ + Prephenate → 3-(4-Hydroxyphenyl)pyruvate + CO2 + NADH | cytosol | 1.3.1.12 | k141_172_13 | -
PPNDH: Prephenate dehydratase | H+ + Prephenate → CO2 + H2O + Phenylpyruvate | cytosol | 4.2.1.51, 4.2.1.91 | k141_172_10 | -

Genes: k141_50_46, k141_50_47, k141_50_48, k141_172_10, k141_172_12, k141_172_13, k141_166_23, k141_144_18, k141_69_162, k141_36_35, k141_70_4, k141_50_44, k141_50_45, k141_145_62, k141_157_87, k141_172_11, k141_52_59, k141_69_11, k141_69_38, k141_77_38, k141_80_39, k141_50_64, k141_148_26, k141_154_5, k141_46_12, k141_145_75, k141_50_43, k141_50_49, k141_57_49